One subsystem of Path2Models BMID000000141073, a genome-scale metabolic model of Mycobacterium gilvum (strain PYR-GCK): 15 reactions and 27 genes.
The model assigns no subsystems; reactions are grouped by the KEGG pathway of their KEGG reaction, so a group may be only a fragment of its pathway. Arrows are two-way because the pipeline did not curate directions.

1. 6-phospho-D-gluconate:NADP+ 2-oxidoreductase (decarboxylating), EC 1.1.1.-, 1.1.1.44
   CO(2) + D-ribulose 5-phosphate(2-) + NADPH <-> 6-phosphonatooxy-D-gluconate + NADP(+)  (intracellular)
   Genes: Mflv_0825 or Mflv_3359 or MetaCyc_GHK8_3395_MONOMER or MetaCyc_GHK8_829_MONOMER or MetaCyc_GHK8_1615_MONOMER or MetaCyc_GHK8_1930_MONOMER or MetaCyc_GHK8_2506_MONOMER or MetaCyc_GHK8_2507_MONOMER
   KEGG R01528

2. D-glucose-6-phosphate:NADP+ 1-oxidoreductase, EC 1.1.1.49
   H(+) + 6-O-phosphono-D-glucono-1,5-lactone + NADPH <-> NADP(+) + beta-D-glucose 6-phosphate(2-)  (intracellular)
   Genes: Mflv_0266 or Mflv_3694 or Mflv_4263 or MetaCyc_GHK8_266_MONOMER or MetaCyc_GHK8_3736_MONOMER or MetaCyc_GHK8_4311_MONOMER
   KEGG R00835, R02736

3. Isocitrate:NADP+ oxidoreductase (decarboxylating), EC 1.1.1.42
   CO(2) + 2-oxoglutarate + NADPH <-> NADP(+) + isocitrate(3-)  (intracellular)
   Genes: Mflv_3455
   KEGG R00267

4. glutathione:NADP+ oxidoreductase, EC 1.6.4.2, 1.8.1.7
   H(+) + glutathione disulfide(2-) + NADPH <-> NADP(+) + 2 glutathione  (intracellular)
   Genes: Mflv_4054 or MetaCyc_GHK8_265_MONOMER or MetaCyc_GHK8_4100_MONOMER
   KEGG R00115

5. glutathione:hydrogen-peroxide oxidoreductase, EC 1.11.1.9
   hydrogen peroxide + 2 glutathione <-> glutathione disulfide(2-) + 2 H2O  (intracellular)
   Genes: Mflv_1619 or MetaCyc_GHK8_1632_MONOMER
   KEGG R00274

6. glutathione:lipid-hydroperoxide oxidoreductase, EC 1.11.1.12
   lipid + glutathione disulfide(2-) + 2 H2O <-> alkyl hydroperoxide + 2 glutathione  (intracellular)
   Genes: MetaCyc_GHK8_1632_MONOMER
   KEGG R03167

7. glutathione gamma-glutamylaminopeptidase, EC 2.3.2.2, 3.4.11.4, 3.4.19.13
   H2O + glutathione <-> L-cysteinylglycine + L-glutamate  (intracellular)
   Genes: Mflv_3716
   KEGG R00494

8. L-cysteinylglycine dipeptidase, EC 3.4.11.1, 3.4.11.2, 3.4.11.23, 3.4.13.-, 3.4.13.18, 3.4.13.3
   H2O + L-cysteinylglycine <-> glycine + L-cysteine zwitterion  (intracellular)
   Genes: Mflv_2577 or Mflv_2938 or MetaCyc_GHK8_2973_MONOMER
   KEGG R00899

9. L-glutamate:L-cysteine gamma-ligase (ADP-forming), EC 6.3.2.2
   H(+) + L-gamma-glutamyl-L-cysteinate(1-) + ADP + phosphate <-> ATP + L-cysteine zwitterion + L-glutamate  (intracellular)
   Genes: Mflv_1315 or MetaCyc_GHK8_1325_MONOMER
   KEGG R00894

10. (5-Glutamyl)-peptide:amino-acid 5-glutamyltransferase, EC 2.3.2.2
   H2O + R-S-Glutathione <-> H(+) + R-S-Cysteinylglycine + L-glutamate  (intracellular)
   Genes: Mflv_3716
   KEGG R03916

11. R04951, EC 3.4.11.1, 3.4.11.2, 3.4.11.23, 3.4.13.-
   H2O + R-S-Cysteinylglycine <-> S-alkyl-L-cysteine + glycine  (intracellular)
   Genes: Mflv_2577 or Mflv_2938
   KEGG R04951

12. gamma-L-glutamyl-L-cysteine:glycine ligase (ADP-forming), EC 6.3.2.3
   H(+) + glutathione + ADP + phosphate <-> glycine + ATP + L-gamma-glutamyl-L-cysteinate(1-)  (intracellular)
   KEGG R00497

13. 5-oxo-L-proline amidohydrolase (ATP-hydrolysing), EC 3.5.2.9
   2 H2O + ATP + 5-oxo-L-prolinate <-> H(+) + ADP + L-glutamate + phosphate  (intracellular)
   KEGG R00251

14. glutathione:L-amino-acid 5-glutamyltransferase, EC 2.3.2.2
   H(+) + an L-amino acid + glutathione <-> 5-L-glutamyl amino acid + L-cysteinylglycine  (intracellular)
   Genes: Mflv_3716 or MetaCyc_GHK8_3758_MONOMER
   KEGG R01262

15. (5-L-Glutamyl)-L-amino-acid 5-glutamyltransferase (cyclizing), EC 2.3.2.4
   H(+) + an L-amino acid + 5-oxo-L-prolinate <-> 5-L-glutamyl amino acid  (intracellular)
   KEGG R03749

Genes: Mflv_0825, Mflv_3359, MetaCyc_GHK8_3395_MONOMER, MetaCyc_GHK8_829_MONOMER, MetaCyc_GHK8_1615_MONOMER, MetaCyc_GHK8_1930_MONOMER, MetaCyc_GHK8_2506_MONOMER, MetaCyc_GHK8_2507_MONOMER, Mflv_0266, Mflv_3694, Mflv_4263, MetaCyc_GHK8_266_MONOMER, MetaCyc_GHK8_3736_MONOMER, MetaCyc_GHK8_4311_MONOMER, Mflv_2577, Mflv_2938, Mflv_3716, Mflv_1619, MetaCyc_GHK8_1632_MONOMER, Mflv_3455, Mflv_1315, MetaCyc_GHK8_1325_MONOMER, MetaCyc_GHK8_2973_MONOMER, MetaCyc_GHK8_3758_MONOMER, Mflv_4054, MetaCyc_GHK8_265_MONOMER, MetaCyc_GHK8_4100_MONOMER

Subsystem: Glutathione metabolism